One subsystem of Gut microbiome atlas model msp_1528, a genome-scale metabolic model of Olsenella sp. An188 (metagenomic species pangenome msp_1528): 13 reactions.
The model file names no subsystems; reactions are grouped by the subsystem or pathway that their identifiers have in BiGG, VMH, KEGG or MetaCyc, so a group may be only a fragment of its pathway.

- ATP + NAD → NADP + ADP in the cytosol. ATP:NAD+ 2'-phosphotransferase (EC 2.7.1.23), no gene assigned.
- ATP + Nicotinamide ribonucleotide ⇌ NAD + PPi in the cytosol. ATP:nicotinamide-nucleotide adenylyltransferase (EC 2.7.7.1, 2.7.7.18), no gene assigned.
- O2 + L-Aspartate → H2O2 + H+ + Iminoaspartate in the cytosol. L-aspartate oxidase (EC 1.4.3.16), no gene assigned.
- Glycerone-phosphate + Iminoaspartate → 2 H2O + Phosphate + H+ + Quinolinate in the cytosol. quinolinate synthase (EC 2.5.1.72), no gene assigned.
- H2O + N-Ribosylnicotinamide → H+ + D-Ribose + Nicotinamide in the cytosol. N-Ribosylnicotinamide ribohydrolase (EC 3.2.2.1), no gene assigned.
- H2O + Nicotinamide → NH3 + Niacin in the cytosol. Nicotinamide amidohydrolase (EC 3.5.1.19), no gene assigned.
- PPi + Nicotinate ribonucleotide ⇌ H+ + PRPP + Niacin in the cytosol. Nicotinate D-ribonucleotide:pyrophosphate phosphoribosyltransferase (EC 2.4.2.11), no gene assigned.
- Phosphate + Nicotinate D-ribonucleoside ⇌ Niacin + Ribose 1-phosphate in the cytosol. Nicotinate D-ribonucleoside:orthophosphate ribosyltransferase (EC 2.4.2.1), no gene assigned.
- Phosphate + N-Ribosylnicotinamide ⇌ Nicotinamide + Ribose 1-phosphate in the cytosol. N-Ribosylnicotinamide:orthophosphate ribosyltransferase (EC 2.4.2.1), no gene assigned.
- NADPH + H+ + 6-Hydroxynicotinate → H2O + NADP + Niacin in the cytosol. nicotinate:NADP+ 6-oxidoreductase (hydroxylating) (EC 1.17.1.5), no gene assigned.
- ATP + Nicotinate ribonucleotide ⇌ PPi + Deamido-NAD in the cytosol. ATP:nicotinamide-nucleotide adenylyltransferase (EC 2.7.7.1, 2.7.7.18), no gene assigned.
- H2O + ATP + L-Glutamine + Deamido-NAD → NAD + PPi + AMP + L-Glutamate in the cytosol. Deamido-NAD+:L-glutamine amido-ligase (AMP-forming) (EC 6.3.5.1), no gene assigned.
- 2,3-Dimethylmalate ⇌ H2O + Dimethylmaleic acid in the cytosol. 2,3-Dimethylmalate hydro-lyase (EC 4.2.1.85), no gene assigned.

Subsystem: Nicotinate and nicotinamide metabolism